Pentose and glucuronate interconversions in Homo sapiens
Subsystem of blankName (saracardoso/Metabolic_Models), a genome-scale metabolic model of Homo sapiens. It holds 15 reactions and 13 genes.

- D-xylose + H+ + NADPH -> NADP+ + xylitol in the cytosol. MAR04592 (EC 1.1.1.21), encoded by AKR1B1 or AKR1B10. Closed in the default model.
- NAD+ + xylitol -> H+ + L-xylulose + NADH in the cytosol. MAR04591 (EC 1.1.1.15), encoded by PECR or MECR. PMID 13373783. Closed in the default model.
- H+ + L-xylulose + NADPH -> NADP+ + xylitol in the cytosol. MAR04590 (EC 1.1.1.10), encoded by DCXR. PMID 28341, 4397414, 6821187.
- NAD+ + xylitol -> D-xylulose + H+ + NADH in the cytosol. MAR04593 (EC 1.1.1.9), encoded by SORD.
- ADP + D-xylulose-5-phosphate + H+ <-> ATP + D-xylulose in the cytosol. MAR04595 (EC 2.7.1.17), encoded by XYLB.
- H+ + L-xylulose + NADH <-> L-arabitol + NAD+ in the cytosol. MAR08342, no gene assigned.
- 3-dehydro-L-gulonate + H+ <-> CO2 + L-xylulose in the cytosol. MAR08353, no gene assigned.
- H+ + L-arabinose + NADPH -> L-arabitol + NADP+ in the cytosol. MAR08341 (EC 1.1.1.21, 1.1.1.2), encoded by AKR7A2 or AKR1B1 or AKR1A1.
- glucuronate + H+ + NADPH <-> L-gulonate + NADP+ in the endoplasmic reticulum. MAR08344, encoded by AKR1A1.
- 3-dehydro-L-gulonate + H+ + NADH <-> L-gulonate + NAD+ in the cytosol. MAR08352, encoded by CRYL1.
- glucuronate + H+ + NADPH <-> L-gulonate + NADP+ in the cytosol. MAR06537 (EC 1.1.1.2), encoded by AKR1A1. PMID 1748675.
- ATP + D-ribulose -> ADP + H+ + ribulose-5-phosphate in the cytosol. MAR08726, encoded by RBKS. Closed in the default model.
- H2O + UDP-glucuronate -> D-glucuronate 1-phosphate + 2 H+ + UMP in the cytosol. MAR08727 (EC 2.4.1.117), encoded by ALG5.
- D-glucuronate 1-phosphate + H2O -> glucuronate + Pi in the cytosol. MAR08728, no gene assigned.
- H2O + UDP-glucuronate -> glucuronate + H+ + UDP in the cytosol. MAR08729 (EC 4.1.1.35), encoded by UXS1.

Genes: DCXR, PECR, MECR, AKR1B1, AKR1B10, SORD, XYLB, AKR7A2, AKR1A1, CRYL1, RBKS, ALG5, UXS1